# Biosynthesis of nucleotide sugars - Qipengyuania spongiae
KEGG pathway qsp01250
Organism: Qipengyuania spongiae (Prokaryotes > Bacteria > Alphaproteobacteria > Qipengyuania)
Genes are placed on KEGG's reference pathway by orthology. The organism may not use every step.
Class: Pathway map

UDP-MurNAc biosynthesis, Fru-6P => UDP-MurNAc (module M00995, complete in this genome):
1) D-Fructose 6-phosphate => D-Glucosamine 6-phosphate. L-Glutamine + D-Fructose 6-phosphate <=> L-Glutamate + D-Glucosamine 6-phosphate (R00768, EC 2.6.1.16). Catalysed by glutamine---fructose-6-phosphate transaminase (isomerizing): glmS (L1F33_08795).
2) D-Glucosamine 6-phosphate => alpha-D-Glucosamine 1-phosphate. alpha-D-Glucosamine 1-phosphate <=> D-Glucosamine 6-phosphate (R02060, EC 5.4.2.10). Catalysed by phosphoglucosamine mutase: glmM (L1F33_06295).
3) alpha-D-Glucosamine 1-phosphate => N-Acetyl-alpha-D-glucosamine 1-phosphate. Acetyl-CoA + alpha-D-Glucosamine 1-phosphate <=> CoA + N-Acetyl-alpha-D-glucosamine 1-phosphate (R05332, EC 2.3.1.157). Catalysed by bifunctional UDP-N-acetylglucosamine pyrophosphorylase / glucosamine-1-phosphate N-acetyltransferase: glmU (L1F33_07220).
4) N-Acetyl-alpha-D-glucosamine 1-phosphate => UDP-N-acetyl-alpha-D-glucosamine. UTP + N-Acetyl-alpha-D-glucosamine 1-phosphate <=> Diphosphate + UDP-N-acetyl-alpha-D-glucosamine (R00416, EC 2.7.7.23). Catalysed by bifunctional UDP-N-acetylglucosamine pyrophosphorylase / glucosamine-1-phosphate N-acetyltransferase: glmU.
5) UDP-N-acetyl-alpha-D-glucosamine => UDP-N-acetyl-3-(1-carboxyvinyl)-D-glucosamine. Phosphoenolpyruvate + UDP-N-acetyl-alpha-D-glucosamine <=> UDP-N-acetyl-3-(1-carboxyvinyl)-D-glucosamine + Orthophosphate (R00660, EC 2.5.1.7). Catalysed by UDP-N-acetylglucosamine 1-carboxyvinyltransferase: murA (L1F33_02330).
6) UDP-N-acetyl-3-(1-carboxyvinyl)-D-glucosamine => UDP-N-acetylmuramate. UDP-N-acetylmuramate + NAD+ <=> UDP-N-acetyl-3-(1-carboxyvinyl)-D-glucosamine + NADH + H+ (R03191, EC 1.3.1.98). Catalysed by UDP-N-acetylmuramate dehydrogenase: murB (L1F33_05970). Alternatively: UDP-N-acetylmuramate + NADP+ <=> UDP-N-acetyl-3-(1-carboxyvinyl)-D-glucosamine + NADPH + H+ (R03192, EC 1.3.1.98). Catalysed by UDP-N-acetylmuramate dehydrogenase: murB.

dTDP-L-Rha biosynthesis, Glc-1P => dTDP-L-Rha (module M00793, complete in this genome):
1) D-Glucose 1-phosphate => dTDP-glucose. dTTP + D-Glucose 1-phosphate <=> Diphosphate + dTDP-glucose (R02328, EC 2.7.7.24). Catalysed by glucose-1-phosphate thymidylyltransferase: rfbA (L1F33_14370).
2) dTDP-glucose => dTDP-4-oxo-6-deoxy-D-glucose. dTDP-glucose <=> dTDP-4-oxo-6-deoxy-D-glucose + H2O (R06513, EC 4.2.1.46). Catalysed by dTDP-glucose 4,6-dehydratase: rfbB (L1F33_14380).
3) dTDP-4-oxo-6-deoxy-D-glucose <=> dTDP-4-dehydro-beta-L-rhamnose (R06514, EC 5.1.3.13). Catalysed by dTDP-4-dehydrorhamnose 3,5-epimerase: rfbC (L1F33_14385), rfbC (L1F33_14465).
4) dTDP-4-dehydro-beta-L-rhamnose => dTDP-L-rhamnose. dTDP-L-rhamnose + NADP+ <=> dTDP-4-dehydro-beta-L-rhamnose + NADPH + H+ (R02777, EC 1.1.1.133). Catalysed by dTDP-4-dehydrorhamnose reductase: rfbD (L1F33_14375).

GDP-Man biosynthesis, Fru-6P => GDP-Man (module M01000, complete in this genome):
1) D-Fructose 6-phosphate <=> D-Mannose 6-phosphate. D-Mannose 6-phosphate <=> D-Fructose 6-phosphate (R00772, EC 5.3.1.8). Catalysed by mannose-6-phosphate isomerase: L1F33_05305; mannose-1-phosphate guanylyltransferase / mannose-6-phosphate isomerase: L1F33_05300.
2) D-Mannose 6-phosphate <=> D-Mannose 1-phosphate (R01818, EC 5.4.2.8). Catalysed by phosphomannomutase: L1F33_03810.
3) D-Mannose 1-phosphate => GDP-mannose. GTP + D-Mannose 1-phosphate <=> Diphosphate + GDP-mannose (R00885, EC 2.7.7.13). Catalysed by mannose-1-phosphate guanylyltransferase / mannose-6-phosphate isomerase: L1F33_05300.

UDP-GlcA/GalA biosynthesis, UDP-Glc => UDP-GlcA => UDP-GalA (module M00999, complete in this genome):
1) UDP-glucose => UDP-glucuronate. UDP-glucose + H2O + 2 NAD+ <=> UDP-glucuronate + 2 NADH + 2 H+ (R00286, EC 1.1.1.22). Catalysed by UDPglucose 6-dehydrogenase: L1F33_05450.
2) UDP-glucuronate <=> UDP-D-galacturonate (R01385, EC 5.1.3.6). Catalysed by UDP-glucuronate 4-epimerase: L1F33_02445.

UDP-ManNAcA biosynthesis, UDP-GlcNAc => UDP-ManNAcA (module M01014, complete in this genome):
1) UDP-N-acetyl-alpha-D-glucosamine <=> UDP-N-acetyl-D-mannosamine (R00420, EC 5.1.3.14). Catalysed by UDP-N-acetylglucosamine 2-epimerase (non-hydrolysing): wecB (L1F33_03545).
2) UDP-N-acetyl-D-mannosamine => UDP-N-acetyl-D-mannosaminouronate. UDP-N-acetyl-D-mannosamine + 2 NAD+ + H2O <=> UDP-N-acetyl-D-mannosaminouronate + 2 NADH + 2 H+ (R03317, EC 1.1.1.336). Catalysed by UDP-N-acetyl-D-mannosaminuronic acid dehydrogenase: wecC (L1F33_03550).

CDP-Abe biosynthesis, Glc-1P => CDP-Abe (module M01030, partly present):
1) D-Glucose 1-phosphate => CDP-glucose. CTP + D-Glucose 1-phosphate <=> Diphosphate + CDP-glucose (R00956, EC 2.7.7.33). Catalysed by glucose-1-phosphate cytidylyltransferase: rfbF (L1F33_14450).
2) CDP-glucose => CDP-4-dehydro-6-deoxy-D-glucose. CDP-glucose <=> CDP-4-dehydro-6-deoxy-D-glucose + H2O (R02426, EC 4.2.1.45). Catalysed by CDP-glucose 4,6-dehydratase: rfbG (L1F33_14455).
3) CDP-4-dehydro-6-deoxy-D-glucose => CDP-4-dehydro-3,6-dideoxy-D-glucose. CDP-4-dehydro-3,6-dideoxy-D-glucose + NAD+ + H2O <=> CDP-4-dehydro-6-deoxy-D-glucose + NADH + H+ (R03391, EC 1.17.1.1). Catalysed by CDP-4-dehydro-6-deoxyglucose reductase, E1: rfbH (L1F33_14460). Alternatively: CDP-4-dehydro-3,6-dideoxy-D-glucose + NADP+ + H2O <=> CDP-4-dehydro-6-deoxy-D-glucose + NADPH + H+ (R03392, EC 1.17.1.1). Catalysed by CDP-4-dehydro-6-deoxyglucose reductase, E1: rfbH.
4) CDP-4-dehydro-3,6-dideoxy-D-glucose => CDP-abequose. Reaction R08711. No gene is listed for this step.

UDP-Glc biosynthesis, Glc => UDP-Glc (module M00549, partly present):
1) alpha-D-Glucose => alpha-D-Glucose 6-phosphate. ATP + alpha-D-Glucose <=> ADP + alpha-D-Glucose 6-phosphate (R01786, EC 2.7.1.2). Catalysed by glucokinase: glk (L1F33_06450).
2) alpha-D-Glucose 6-phosphate => D-Glucose 1-phosphate. Reaction R00959. No gene is listed for this step.
3) D-Glucose 1-phosphate => UDP-glucose. UTP + D-Glucose 1-phosphate <=> Diphosphate + UDP-glucose (R00289, EC 2.7.7.9). Catalysed by UTP--glucose-1-phosphate uridylyltransferase: galU (L1F33_12610).

UDP-MurNAc biosynthesis, anhMurNAc => UDP-MurNAc (module M00996, partly present):
1) 1,6-Anhydro-N-acetyl-beta-muramate => N-Acetylmuramic acid 6-phosphate. Reaction R12755. No gene is listed for this step.
2) N-Acetylmuramic acid 6-phosphate => N-Acetylmuramate. Reaction R11785. No gene is listed for this step.
3) N-Acetylmuramate => N-Acetylmuramic acid alpha-1-phosphate. N-Acetylmuramate + ATP <=> N-Acetylmuramic acid alpha-1-phosphate + ADP (R11024, EC 2.7.1.221). Catalysed by N-acetylmuramate 1-kinase: L1F33_12945.
4) N-Acetylmuramic acid alpha-1-phosphate => UDP-N-acetylmuramate. N-Acetylmuramic acid alpha-1-phosphate + UTP <=> UDP-N-acetylmuramate + Diphosphate (R11025, EC 2.7.7.99). Catalysed by N-acetyl-alpha-D-muramate 1-phosphate uridylyltransferase: L1F33_12940.

Further reactions:
UDP-glucose <=> UDP-alpha-D-galactose (R00291, EC 5.1.3.2). Catalysed by UDP-glucose 4-epimerase: galE (L1F33_12700).
alpha-D-Glucose 6-phosphate <=> D-Fructose 6-phosphate (R13199, EC 5.3.1.9). Catalysed by glucose-6-phosphate isomerase: pgi (L1F33_07690).
N-Acetyl-D-glucosamine => N-Acetyl-alpha-D-glucosamine 1-phosphate. N-Acetyl-D-glucosamine + ATP <=> N-Acetyl-alpha-D-glucosamine 1-phosphate + ADP (R08968, EC 2.7.1.162, 2.7.1.-). Catalysed by N-acetylmuramate 1-kinase: L1F33_12945.

Modules complete in this genome:
dTDP-L-Rha biosynthesis, Glc-1P => dTDP-L-Rha (M00793)
UDP-GlcNAc biosynthesis, prokaryotes, Fru-6P => UDP-GlcNAc (M00909)
UDP-MurNAc biosynthesis, Fru-6P => UDP-MurNAc (M00995)
UDP-GlcA/GalA biosynthesis, UDP-Glc => UDP-GlcA => UDP-GalA (M00999)
UDP-ManNAcA biosynthesis, UDP-GlcNAc => UDP-ManNAcA (M01014)
GDP-Man biosynthesis, Fru-6P => GDP-Man (M01000)
